# Histidine metabolism - Serratia sp. FS14
KEGG pathway serf00340
Organism: Serratia sp. FS14 (Prokaryotes > Bacteria > Enterobacteria > Serratia)
Genes are placed on KEGG's reference pathway by orthology. The organism may not use every step.
Class: Metabolism > Amino acid metabolism

[Histidine biosynthesis, PRPP => histidine (module M00026, complete in this genome)]
1. 5-Phospho-alpha-D-ribose 1-diphosphate <=> 1-(5-Phospho-D-ribosyl)-ATP. 1-(5-Phospho-D-ribosyl)-ATP + Diphosphate <=> ATP + 5-Phospho-alpha-D-ribose 1-diphosphate (R01071, EC 2.4.2.17). Catalysed by ATP phosphoribosyltransferase: hisG (L085_20485).
2. 1-(5-Phospho-D-ribosyl)-ATP => Phosphoribosyl-AMP. 1-(5-Phospho-D-ribosyl)-ATP + H2O <=> Phosphoribosyl-AMP + Diphosphate (R04035, EC 3.6.1.31). Catalysed by phosphoribosyl-AMP cyclohydrolase / phosphoribosyl-ATP pyrophosphohydrolase: L085_20520.
3. Phosphoribosyl-AMP => 5-(5-Phospho-D-ribosylaminoformimino)-1-(5-phosphoribosyl)-imidazole-4-carboxamide. Phosphoribosyl-AMP + H2O <=> 5-(5-Phospho-D-ribosylaminoformimino)-1-(5-phosphoribosyl)-imidazole-4-carboxamide (R04037, EC 3.5.4.19). Catalysed by phosphoribosyl-AMP cyclohydrolase / phosphoribosyl-ATP pyrophosphohydrolase: L085_20520.
4. 5-(5-Phospho-D-ribosylaminoformimino)-1-(5-phosphoribosyl)-imidazole-4-carboxamide <=> N-(5'-Phospho-D-1'-ribulosylformimino)-5-amino-1-(5''-phospho-D-ribosyl)-4-imidazolecarboxamide (R04640, EC 5.3.1.16). Catalysed by phosphoribosylformimino-5-aminoimidazole carboxamide ribotide isomerase: L085_20510.
5. N-(5'-Phospho-D-1'-ribulosylformimino)-5-amino-1-(5''-phospho-D-ribosyl)-4-imidazolecarboxamide => D-erythro-1-(Imidazol-4-yl)glycerol 3-phosphate. N-(5'-Phospho-D-1'-ribulosylformimino)-5-amino-1-(5''-phospho-D-ribosyl)-4-imidazolecarboxamide + L-Glutamine <=> D-erythro-1-(Imidazol-4-yl)glycerol 3-phosphate + 1-(5'-Phosphoribosyl)-5-amino-4-imidazolecarboxamide + L-Glutamate (R04558, EC 4.3.2.10). Catalysed by imidazole glycerol-phosphate synthase subunit HisF: L085_20515; imidazole glycerol-phosphate synthase subunit HisH: hisH (L085_20505).
6. D-erythro-1-(Imidazol-4-yl)glycerol 3-phosphate => 3-(Imidazol-4-yl)-2-oxopropyl phosphate. D-erythro-1-(Imidazol-4-yl)glycerol 3-phosphate <=> 3-(Imidazol-4-yl)-2-oxopropyl phosphate + H2O (R03457, EC 4.2.1.19). Catalysed by imidazoleglycerol-phosphate dehydratase / histidinol-phosphatase: L085_20500.
7. 3-(Imidazol-4-yl)-2-oxopropyl phosphate <=> L-Histidinol phosphate. L-Histidinol phosphate + 2-Oxoglutarate <=> 3-(Imidazol-4-yl)-2-oxopropyl phosphate + L-Glutamate (R03243, EC 2.6.1.9). Catalysed by histidinol-phosphate aminotransferase: L085_20495.
8. L-Histidinol phosphate => L-Histidinol. L-Histidinol phosphate + H2O <=> L-Histidinol + Orthophosphate (R03013, EC 3.1.3.15). Catalysed by imidazoleglycerol-phosphate dehydratase / histidinol-phosphatase: L085_20500; histidinol-phosphatase: L085_20435.
9. L-Histidinol => L-Histidinal. L-Histidinol + NAD+ <=> L-Histidinal + NADH + H+ (R03012, EC 1.1.1.23). Catalysed by histidinol dehydrogenase: hisD (L085_20490).
10. L-Histidinal => L-Histidine. L-Histidinal + H2O + NAD+ <=> L-Histidine + NADH + H+ (R01163, EC 1.1.1.23). Catalysed by histidinol dehydrogenase: hisD.

[Histidine degradation, histidine => N-formiminoglutamate => glutamate (module M00045, complete in this genome)]
1. L-Histidine => Urocanate. L-Histidine <=> Urocanate + Ammonia (R01168, EC 4.3.1.3). Catalysed by histidine ammonia-lyase: L085_00325.
2. Urocanate => 4-Imidazolone-5-propanoate. 4-Imidazolone-5-propanoate <=> Urocanate + H2O (R02914, EC 4.2.1.49). Catalysed by urocanate hydratase: L085_00320.
3. 4-Imidazolone-5-propanoate => N-Formimino-L-glutamate. 4-Imidazolone-5-propanoate + H2O <=> N-Formimino-L-glutamate (R02288, EC 3.5.2.7). Catalysed by imidazolonepropionase: L085_18280.
4. N-Formimino-L-glutamate => N-Formyl-L-glutamate. N-Formimino-L-glutamate + H2O <=> N-Formyl-L-glutamate + Ammonia (R02286, EC 3.5.3.13). Catalysed by formimidoylglutamate deiminase: L085_18270.
5. N-Formyl-L-glutamate => L-Glutamate. N-Formyl-L-glutamate + H2O <=> Formate + L-Glutamate (R00525, EC 3.5.1.68). Catalysed by N-formylglutamate deformylase: L085_18285.

[Further reactions]
- L-Glutamate + L-Cysteine => gamma-L-Glutamyl-L-cysteine. ATP + L-Glutamate + L-Cysteine <=> ADP + Orthophosphate + gamma-L-Glutamyl-L-cysteine (R00894, EC 6.3.2.2). Catalysed by glutamate---cysteine ligase: L085_00105.

[Compounds on the reference map, across all species]
L-Glutamate; 2-Oxoglutarate; L-Aspartate; 5-Phospho-alpha-D-ribose 1-diphosphate; L-Histidine; Carnosine; Histamine; N-Formimino-L-glutamate; Urocanate; L-Histidinol; N-Formyl-L-aspartate; N-Formyl-L-glutamate; L-Histidinol phosphate; N(pi)-Methyl-L-histidine; beta-Alanyl-N(pi)-methyl-L-histidine; 3-(Imidazol-4-yl)-2-oxopropyl phosphate; L-Histidinal; 1-(5-Phospho-D-ribosyl)-ATP; Phosphoribosyl-AMP; Imidazole-4-acetate; Imidazol-5-yl-pyruvate; N-Formimino-L-aspartate; 4-Imidazolone-5-propanoate; 1-(5-Phosphoribosyl)imidazole-4-acetate; D-erythro-1-(Imidazol-4-yl)glycerol 3-phosphate; 1-(5'-Phosphoribosyl)-5-amino-4-imidazolecarboxamide; 5-(5-Phospho-D-ribosylaminoformimino)-1-(5-phosphoribosyl)-imidazole-4-carboxamide; N-(5'-Phospho-D-1'-ribulosylformimino)-5-amino-1-(5''-phospho-D-ribosyl)-4-imidazolecarboxamide; N-Methylhistamine; Imidazole-4-acetaldehyde; (1-Ribosylimidazole)-4-acetate; 4-Imidazolone-5-acetate; 4-(beta-Acetylaminoethyl)imidazole; Hydantoin-5-propionate; Imidazole lactate; Ergothioneine; Thiourocanic acid; 4-Oxoglutaramate; Hercynine; Methylimidazole acetaldehyde; Methylimidazoleacetic acid; N-Carbamyl-L-glutamate; Isoglutamine; Formylisoglutamine; Dihydrourocanate; S-(Hercyn-2-yl)-L-cysteine S-oxide; gamma-L-Glutamyl-S-(hercyn-2-yl)-L-cysteine S-oxide

[Modules complete in this genome]
- Histidine biosynthesis, PRPP => histidine (M00026)
- Histidine degradation, histidine => N-formiminoglutamate => glutamate (M00045)

[Related pathways]
- Pentose phosphate pathway; Purine metabolism; Alanine, aspartate and glutamate metabolism
